# Cardiolipin Biosynthesis CL(10:0/i-13:0/14:0/16:0) (SMP0180629, PW182321)

Organism: Homo sapiens
Category: Metabolite Pathway / Metabolic

## Description
Cardiolipin (CL) is an important component of the inner mitochondrial membrane where it constitutes about 20% of the total lipid composition. It is essential for the optimal function of numerous enzymes that are involved in mitochondrial energy metabolism (Wikipedia). Cardiolipin biosynthesis occurs mainly in the mitochondria, but there also exists an alternative synthesis route for CDP-diacylglycerol that takes place in the endoplasmic reticulum. This second route may supplement this pathway. All membrane-localized enzymes are coloured dark green in the image. First, dihydroxyacetone phosphate (or glycerone phosphate) from glycolysis is used by the cytosolic enzyme glycerol-3-phosphate dehydrogenase [NAD(+)] to synthesize sn-glycerol 3-phosphate. Second, the mitochondrial outer membrane enzyme glycerol-3-phosphate acyltransferase esterifies an acyl-group to the sn-1 position of sn-glycerol 3-phosphate to form 1-acyl-sn-glycerol 3-phosphate (lysophosphatidic acid or LPA). Third, the enzyme 1-acyl-sn-glycerol-3-phosphate acyltransferase converts LPA into phosphatidic acid (PA or 1,2-diacyl-sn-glycerol 3-phosphate) by esterifying an acyl-group to the sn-2 position of the glycerol backbone. PA is then transferred to the inner mitochondrial membrane to continue cardiolipin synthesis. Fourth, magnesium-dependent phosphatidate cytidylyltransferase catalyzes the conversion of PA into CDP-diacylglycerol. Fifth, CDP-diacylglycerol--glycerol-3-phosphate 3-phosphatidyltransferase synthesizes phosphatidylglycerophosphate (PGP). Sixth, phosphatidylglycerophosphatase and protein-tyrosine phosphatase dephosphorylates PGP to form phosphatidylglycerol (PG). Last, cardiolipin synthase catalyzes the synthesis of cardiolipin by transferring a phosphatidyl group from a second CDP-diacylglycerol to PG. It requires a divalent metal cation cofactor.

## Proteins
Glycerol-3-phosphate dehydrogenase [NAD(+)], cytoplasmic (GPD1, P21695); 1-Acyl-sn-glycerol-3-phosphate acyltransferase epsilon (AGPAT5, Q9NUQ2); Phosphatidate cytidylyltransferase 2 (CDS2, O95674); CDP-diacylglycerol--glycerol-3-phosphate 3-phosphatidyltransferase, mitochondrial (PGS1, Q32NB8); Phosphatidylglycerophosphatase and protein-tyrosine phosphatase 1 (PTPMT1, Q8WUK0); Cardiolipin synthase (CRLS1, Q9UJA2); Glycerol-3-phosphate acyltransferase

## Genes in the diagram
GPAM

## Metabolites
CDP-DG(14:0/16:0); Coenzyme A; Cytidine monophosphate; Cytidine triphosphate; Decanoyl-CoA; Dihydroxyacetone phosphate; Glycerol 3-phosphate; Hydrogen Ion; Isotridecanoyl-CoA; LysoPA(10:0/0:0); NAD; NADH; PA(10:0/i-13:0); PG(16:0/16:0); Phosphate; Pyrophosphate; Water

## Reactions among these elements
1. Dihydroxyacetone phosphate + NADH => Glycerol 3-phosphate + NAD; catalyst: Glycerol-3-phosphate dehydrogenase [NAD(+)], cytoplasmic (GPD1)
2. Decanoyl-CoA + Glycerol 3-phosphate => Coenzyme A + LysoPA(10:0/0:0); catalyst: Glycerol-3-phosphate acyltransferase (GPAM), glycerol-3-phosphate acyltransferase
3. LysoPA(10:0/0:0) + Isotridecanoyl-CoA => Coenzyme A + PA(10:0/i-13:0); catalyst: 1-Acyl-sn-glycerol-3-phosphate acyltransferase epsilon

## References
PMID 16678169, PMID 21173190, PMID 22409430, PMID 18238778, PMID 16460752, PMID 24549054, PMID 7772607, PMID 14702039, PMID 17974005